One subsystem of AGORA 1.03 Bifidobacterium stercoris DSM 24849, a genome-scale metabolic model of Bifidobacterium stercoris DSM 24849: 18 reactions and 3 genes.

1. Hydrolysis of L-alanyl-L-aspartate
   L-alanyl-L-aspartate + H2O ⇌ L-alanine + L-aspartate(1-)  (cytosol)
   Genes: g.239977.CDS.1464 or g.239977.CDS.288 or g.239977.CDS.405 or g.239977.CDS.405

2. Hydrolysis of L-alanyl-L-glutamine
   L-alanyl-L-glutamine + H2O ⇌ L-alanine + L-glutamine  (cytosol)
   Genes: g.239977.CDS.1464 or g.239977.CDS.288 or g.239977.CDS.405 or g.239977.CDS.405

3. Hydrolysis of L-alanyl-L-glutamate
   L-alanyl-L-glutamate + H2O ⇌ L-alanine + L-glutamate(1-)  (cytosol)
   Genes: g.239977.CDS.1464 or g.239977.CDS.288 or g.239977.CDS.405 or g.239977.CDS.405

4. Hydrolysis of L-alanylglycine
   L-alanylglycine + H2O ⇌ L-alanine + Glycine  (cytosol)
   Genes: g.239977.CDS.1464 or g.239977.CDS.288 or g.239977.CDS.405 or g.239977.CDS.405

5. Hydrolysis of L-alanyl-L-histidine
   L-alanyl-L-histidine + H2O ⇌ L-alanine + L-histidine  (cytosol)
   Genes: g.239977.CDS.1464 or g.239977.CDS.288 or g.239977.CDS.405 or g.239977.CDS.405

6. Hydrolysis of L-alanyl-L-leucine
   L-alanyl-L-leucine + H2O ⇌ L-alanine + L-leucine  (cytosol)
   Genes: g.239977.CDS.1464 or g.239977.CDS.288 or g.239977.CDS.405 or g.239977.CDS.405

7. Hydrolysis of L-alanyl-L-threonine
   L-alanyl-L-threonine + H2O ⇌ L-alanine + L-threonine  (cytosol)
   Genes: g.239977.CDS.1464 or g.239977.CDS.288 or g.239977.CDS.405 or g.239977.CDS.405

8. Hydrolysis of L-methionyl-L-alanine
   H2O + L-methionyl-L-alanine ⇌ L-alanine + L-methionine  (cytosol)
   Genes: g.239977.CDS.1464 or g.239977.CDS.288 or g.239977.CDS.405 or g.239977.CDS.405

9. Hydrolysis of Glycyl-L-methionine
   Glycyl-L-methionine + H2O ⇌ Glycine + L-methionine  (cytosol)
   Genes: g.239977.CDS.1464 or g.239977.CDS.288 or g.239977.CDS.405 or g.239977.CDS.405

10. Hydrolysis of Glycyl-L-asparagine
   Glycyl-L-asparagine + H2O ⇌ L-asparagine + Glycine  (cytosol)
   Genes: g.239977.CDS.1464 or g.239977.CDS.288 or g.239977.CDS.405 or g.239977.CDS.405

11. Hydrolysis of Glycyl-L-aspartate
   Glycyl-L-aspartate + H2O ⇌ L-aspartate(1-) + Glycine  (cytosol)
   Genes: g.239977.CDS.1464 or g.239977.CDS.288 or g.239977.CDS.405 or g.239977.CDS.405

12. Hydrolysis of Glycyl-L-glutamine
   Glycyl-L-glutamine + H2O ⇌ L-glutamine + Glycine  (cytosol)
   Genes: g.239977.CDS.1464 or g.239977.CDS.288 or g.239977.CDS.405 or g.239977.CDS.405

13. Hydrolysis of Glycyl-L-glutamate
   Glycyl-L-glutamate + H2O ⇌ L-glutamate(1-) + Glycine  (cytosol)
   Genes: g.239977.CDS.1464 or g.239977.CDS.288 or g.239977.CDS.405 or g.239977.CDS.405

14. Hydrolysis of Glycylleucine, EC 3.4.11.2
   Glycylleucine + H2O ⇌ Glycine + L-leucine  (cytosol)
   Genes: g.239977.CDS.1464 or g.239977.CDS.288 or g.239977.CDS.405 or g.239977.CDS.405

15. Hydrolysis of Glycylphenylalanine, EC 3.4.11.2, 3.4.13
   Glycylphenylalanine + H2O ⇌ Glycine + L-phenylalanine  (cytosol)
   Genes: g.239977.CDS.1464 or g.239977.CDS.288 or g.239977.CDS.405 or g.239977.CDS.405

16. Hydrolysis of Prolylglycine, EC 3.4.13.18
   Glycylproline + H2O ⇌ Glycine + L-proline  (cytosol)
   Genes: g.239977.CDS.1464 or g.239977.CDS.288 or g.239977.CDS.405 or g.239977.CDS.405

17. Hydrolysis of Glycyl-L-tyrosine
   Glycyl-L-tyrosine + H2O ⇌ Glycine + L-tyrosine  (cytosol)
   Genes: g.239977.CDS.1464 or g.239977.CDS.288 or g.239977.CDS.405 or g.239977.CDS.405

18. Gly-Cys aminopeptidase
   Gly-Cys + H2O → L-cysteine + Glycine  (cytosol)
   Genes: g.239977.CDS.1464 or g.239977.CDS.288 or g.239977.CDS.405 or g.239977.CDS.405

Genes: g.239977.CDS.1464, g.239977.CDS.288, g.239977.CDS.405

Subsystem: Peptide metabolism